ammoniaassimilationcycleII in an organism or community that the file does not name
Subsystem of PlantCoreMetabolism v2.0.0 (cropsinsilico/tissue-specific-FBA-models), a genome-scale metabolic model of an organism or community that the file does not name. It holds 5 reactions.

1. GLUTAMINESYN-RXN:Glutamate--ammonia ligase (GLUTAMINESYN_RXN_c), EC 6.3.1.2
   0.35 aATP + L-Glutamate + NH3 + 0.65 ATP => L-Glutamine + 0.3 aPi + 0.55 H+ + 0.7 Pi + 0.5 ADP + 0.5 aADP  (cytoplasm)

2. GLUTAMINESYN-RXN:Glutamate--ammonia ligase (GLUTAMINESYN_RXN_m), EC 6.3.1.2
   0.1 aATP + L-Glutamate + 0.9 ATP + NH3 => 0.9 H+ + 0.2 aADP + 0.8 ADP + L-Glutamine + Pi  (mitochondrion)

3. GLUTAMATE-SYNTHASE-FERREDOXIN-RXN:Glutamate synthase (ferredoxin) (GLUTAMATE_SYNTHASE_FERREDOXIN_RXN_p), EC 1.4.7.1
   2-KETOGLUTARATE + L-Glutamine + 2 Reduced_ferredoxins + 2 H+ => 2 Oxidized_ferredoxins + 2 L-Glutamate  (plastid)

4. GLUTAMINESYN-RXN:Glutamate--ammonia ligase (GLUTAMINESYN_RXN_p), EC 6.3.1.2
   NH3 + 0.1 aATP + L-Glutamate + 0.9 ATP => L-Glutamine + 0.2 aADP + 0.8 ADP + 0.9 H+ + Pi  (plastid)

5. GLUTAMATE-SYNTHASE-NADH-RXN:NIL (GLUTAMATE_SYNTHASE_NADH_RXN_p), EC 1.4.1.14
   2-KETOGLUTARATE + NADH + H+ + L-Glutamine => NAD + 2 L-Glutamate  (plastid)